lane821s003038_bin.1.o (franciscozorrilla/soil_auxo): Fatty acid activation
Organism: an organism or community that the file does not name
3 reactions and 3 genes.
The model file names no subsystems; reactions are grouped by the subsystem or pathway that their identifiers have in BiGG, VMH, KEGG or MetaCyc, so a group may be only a fragment of its pathway.

1. Fatty acid  CoA ligase  hexadecanoate, EC 6.2.1.3
   ATP + CoA + Hexadecanoate (n-C16:0) -> AMP + Palmitoyl-CoA (n-C16:0CoA) + Diphosphate  (cytosol)
   Genes: k141_105_flag_0_multi_1470_8008_len_227983_199 or k141_115_flag_0_multi_1665_5843_len_100275_75 or k141_53_flag_0_multi_1291_8251_len_177249_155

2. Fatty acid  CoA ligase  hexadecenoate
   ATP + CoA + Hexadecenoate (n-C16:1) -> AMP + Hexadecenoyl-CoA (n-C16:1CoA) + Diphosphate  (cytosol)
   Genes: k141_105_flag_0_multi_1470_8008_len_227983_199 or k141_115_flag_0_multi_1665_5843_len_100275_75 or k141_53_flag_0_multi_1291_8251_len_177249_155

3. Fatty acid  CoA ligase  octadecenoate
   ATP + CoA + Octadecenoate (n-C18:1) -> AMP + Octadecenoyl-CoA (n-C18:1CoA) + Diphosphate  (cytosol)
   Genes: k141_105_flag_0_multi_1470_8008_len_227983_199 or k141_115_flag_0_multi_1665_5843_len_100275_75 or k141_53_flag_0_multi_1291_8251_len_177249_155